mycolyl-arabinogalactan-peptidoglycan complex biosynthesis in an organism or community that the file does not name
Subsystem of Bl_obeum_A2162 (cumbof/muODE), a genome-scale metabolic model of an organism or community that the file does not name. It holds 3 reactions and 1 gene.

1. UDPglucose 4-epimerase (rxn00214_c0), EC 5.1.3.2
   UDP-glucose <=> UDP-galactose  (cytosol)
   Genes: NZ_DS483516_1_79

2. UDP-N-acetyl-D-glucosamine 4-epimerase (rxn00295_c0), EC 5.1.3.7
   UDP-N-acetylglucosamine <=> UDP-N-acetyl-D-galactosamine  (cytosol)
   Genes: NZ_DS483516_1_79

3. dTDPglucose 4-epimerase (rxn02138_c0), EC 5.1.3.2
   dTDPglucose <=> dTDP-galactose  (cytosol)
   Genes: NZ_DS483516_1_79